1290428.3 (emmamglass/Bacterial_Pathogens_GENRE_Database): Phenylalanine metabolism
Organism: Rickettsia prowazekii str. Breinl
7 reactions and 7 genes.
The model file names no subsystems; reactions are grouped by the subsystem or pathway that their identifiers have in BiGG, VMH, KEGG or MetaCyc, so a group may be only a fragment of its pathway.
The model names genes by KEGG entries, such as rsv:Rsl_444. These are probably homologs, not this organism's own genes.

- Feruloyl-CoA + H2O <-> 4-Hydroxy-3-methoxyphenyl-beta-hydroxypropionyl-CoA in the cytosol. trans-feruloyl-CoA hydro-lyase (EC 4.2.1.101), encoded by rsv:Rsl_444.
- 4-Hydroxy-3-methoxyphenyl-beta-hydroxypropionyl-CoA <-> Vanillin + Acetyl-CoA in the cytosol. 3-Hydroxy-3-(4-Hydroxy-3-Methoxyphenyl)Propionyl-Coa:Vanillin Lyase (Acetyl-Coa-Forming) (EC 4.1.2.41), encoded by rsv:Rsl_444.
- 2-Phenylacetamide + H2O + H+ <-> NH3 + PACT in the cytosol. 2-phenylacetamide amidohydrolase (EC 3.5.1.4), encoded by vei:Veis_0353 or lagg:B0E33_10030.
- PACT + ATP + CoA -> Phenylacetyl-CoA + PPi + AMP + 2 H+ in the cytosol. Phenylacetate-Coa Ligase (EC 6.2.1.30), encoded by dalk:DSCA_28400 or dwd:DSCW_47150.
- (3S)-3-Hydroxyadipyl-CoA + NAD <-> 3-Oxoadipyl-CoA + NADH + H+ in the cytosol. 3-Hydroxyadipyl-Coa Dehydrogenase (EC 1.1.1.157, 1.1.1.35), encoded by rpr:RP560.
- (3S)-3-Hydroxyadipyl-CoA <-> 5-Carboxy-2-pentenoyl-CoA + H2O in the cytosol. 2,3-Dehydroadipyl-Coa Hydratase (EC 4.2.1.17), encoded by rpr:RP560.
- L-Glutamate + Phenylpyruvate <-> 2-Oxoglutarate + L-Phenylalanine in the cytosol. Phenylalanine Transaminase (EC 2.6.1.1, 2.6.1.5, 2.6.1.57), encoded by rpr:RP091.